SRR9222082.asm1 (Gibbons-Lab/2021_microbiome_course_data): Murein Biosynthesis
Organism: an organism or community that the file does not name
10 reactions and 6 genes.
The model file names no subsystems; reactions are grouped by the subsystem or pathway that their identifiers have in BiGG, VMH, KEGG or MetaCyc, so a group may be only a fragment of its pathway.

1. N-Acetylneuraminate pyruvate-lyase, EC 2.5.1.56
   N-Acetyl-D-mannosamine + H2O + Phosphoenolpyruvate <-> N-Acetylneuraminate + Phosphate  (cytosol)
   Genes: k141_45_578

2. Murein D,D-carboxypeptidase (murein5p3p) (periplasm), EC 3.4.16.4
   H2O + Two linked disacharide pentapeptide and tripeptide murein units (uncrosslinked, middle of chain) -> D-Alanine + Two linked disacharide tetrapeptide and tripeptide murein units (uncrosslinked, middle of chain)  (periplasm)

3. Murein polymerizing transglycosylase
   2 Undecaprenyl-diphospho-N-acetylmuramoyl-(N-acetylglucosamine)-L-ala-D-glu-meso-2,6-diaminopimeloyl-D-ala-D-ala [cytosol] -> 2 H+ [cytosol] + Two linked disacharide pentapeptide murein units (uncrosslinked, middle of chain) [periplasm] + 2 Undecaprenyl diphosphate [cytosol]
   Genes: k141_29_15 or k141_34_108 or k141_34_109 or k141_9_38 or (k141_29_15 and k141_9_38) or (k141_34_108 and k141_9_38)

4. Murein crosslinking transpeptidase 1A:(A2pm->D-ala) (periplasm)
   Two linked disacharide pentapeptide murein units (uncrosslinked, middle of chain) -> D-Alanine + Two disacharide linked murein units, pentapeptide crosslinked tetrapeptide (A2pm->D-ala) (middle of chain)  (periplasm)
   Genes: k141_29_14 or k141_9_38 or (k141_29_14 and k141_9_38)

5. Murein L,D-carboxypeptidase (murein5px4p) (periplasm), EC 3.4.17.13
   H2O + Two disacharide linked murein units, pentapeptide crosslinked tetrapeptide (A2pm->D-ala) (middle of chain) -> D-Alanyl-D-alanine + Two disacharide linked murein units, tripeptide crosslinked tetrapeptide (A2pm->D-ala) (middle of chain)  (periplasm)

6. Murein crosslinking transpeptidase 1B:(A2pm->A2pm) (periplasm)
   Two linked disacharide pentapeptide murein units (uncrosslinked, middle of chain) -> D-Alanyl-D-alanine + Two disacharide linked murein units, pentapeptide corsslinked tripeptide (A2pm->A2pm) (middle of chain)  (periplasm)
   Genes: k141_29_14 or k141_9_38

7. Murein L,D-carboxypeptidase (murein5px3p) (periplasm), EC 3.4.17.13
   H2O + Two disacharide linked murein units, pentapeptide corsslinked tripeptide (A2pm->A2pm) (middle of chain) -> D-Alanyl-D-alanine + Two disacharide linked murein units, tripeptide crosslinked tripeptide (A2pm->A2pm) (middle of chain)  (periplasm)

8. Murein polymerizing transglycosylase 2 (three linked units)
   Two linked disacharide pentapeptide murein units (uncrosslinked, middle of chain) [periplasm] + Undecaprenyl-diphospho-N-acetylmuramoyl-(N-acetylglucosamine)-L-ala-D-glu-meso-2,6-diaminopimeloyl-D-ala-D-ala [cytosol] -> H+ [cytosol] + Three linked disacharide pentapeptide murein units (uncrosslinked, middle of chain) [periplasm] + Undecaprenyl diphosphate [cytosol]
   Genes: k141_29_15 or k141_34_108 or k141_9_38 or (k141_29_15 and k141_9_38) or (k141_34_108 and k141_9_38)

9. Murein crosslinking transpeptidase 1A:(A2pm->D-ala) (periplasm)
   Three linked disacharide pentapeptide murein units (uncrosslinked, middle of chain) -> 2 D-Alanine + Three disacharide linked murein units (pentapeptide crosslinked tetrapeptide (A2pm->D-ala) tetrapeptide corsslinked tetrapeptide (A2pm->D-ala)) (middle of chain)  (periplasm)
   Genes: k141_29_14 or k141_9_38 or (k141_29_14 and k141_9_38)

10. Murein D,D-carboxypeptidase (murein5px4px4p) (periplasm), EC 3.4.16.4
   H2O + Three disacharide linked murein units (pentapeptide crosslinked tetrapeptide (A2pm->D-ala) tetrapeptide corsslinked tetrapeptide (A2pm->D-ala)) (middle of chain) -> D-Alanine + Three disacharide linked murein units (tetrapeptide crosslinked tetrapeptide (A2pm->D-ala) & tetrapeptide corsslinked tetrapeptide (A2pm->D-ala)) (middle of chain)  (periplasm)

Genes: k141_45_578, k141_29_14, k141_9_38, k141_29_15, k141_34_108, k141_34_109